One subsystem of AGORA2 Bacteroides sp D1, a genome-scale metabolic model of Bacteroides sp D1, version 2.01: 3 reactions and 5 genes.

1. acetoin dehydrogenase complex, EC 2.3.1.190
   (R)-Acetoin + Coenzyme A + Nicotinamide adenine dinucleotide ⇌ Acetaldehyde + Acetyl-CoA + proton + Nicotinamide adenine dinucleotide - reduced  (cytosol)
   Genes: 556258.5.peg.1410 and 556258.5.peg.1412 and 556258.5.peg.1413

2. Butyrate kinase, reversible, EC 2.7.2.7
   ATP + Butyrate ⇌ ADP + Butanoyl phosphate  (cytosol)
   Genes: 556258.5.peg.3434

3. Phosphate butyryltransferase (EC 2.3.1.19)
   Butanoyl-CoA + hydrogenphosphate ⇌ Butanoyl phosphate + Coenzyme A  (cytosol)
   Genes: 556258.5.peg.3433

Genes: 556258.5.peg.1410, 556258.5.peg.1412, 556258.5.peg.1413, 556258.5.peg.3434, 556258.5.peg.3433

Subsystem: Butanoate metabolism